# Cardiolipin Biosynthesis CL(18:2(9Z,12Z)/18:4(6Z,9Z,12Z,15Z)/16:0/16:0) (SMP0295677)

Organism: Mus musculus
Category: Metabolite Pathway / Metabolic

## Summary
Cardiolipin (CL) is an important component of the inner mitochondrial membrane where it constitutes about 20% of the total lipid composition. It is essential for the optimal function of numerous enzymes that are involved in mitochondrial energy metabolism (Wikipedia). Cardiolipin biosynthesis occurs mainly in the mitochondria, but there also exists an alternative synthesis route for CDP-diacylglycerol that takes place in the endoplasmic reticulum. This second route may supplement this pathway. All membrane-localized enzymes are coloured dark green in the image. First, dihydroxyacetone phosphate (or glycerone phosphate) from glycolysis is used by the cytosolic enzyme glycerol-3-phosphate dehydrogenase [NAD(+)] to synthesize sn-glycerol 3-phosphate. Second, the mitochondrial outer membrane enzyme glycerol-3-phosphate acyltransferase esterifies an acyl-group to the sn-1 position of sn-glycerol 3-phosphate to form 1-acyl-sn-glycerol 3-phosphate (lysophosphatidic acid or LPA). Third, the enzyme 1-acyl-sn-glycerol-3-phosphate acyltransferase converts LPA into phosphatidic acid (PA or 1,2-diacyl-sn-glycerol 3-phosphate) by esterifying an acyl-group to the sn-2 position of the glycerol backbone. PA is then transferred to the inner mitochondrial membrane to continue cardiolipin synthesis. Fourth, magnesium-dependent phosphatidate cytidylyltransferase catalyzes the conversion of PA into CDP-diacylglycerol. Fifth, CDP-diacylglycerol--glycerol-3-phosphate 3-phosphatidyltransferase synthesizes phosphatidylglycerophosphate (PGP). Sixth, phosphatidylglycerophosphatase and protein-tyrosine phosphatase dephosphorylates PGP to form phosphatidylglycerol (PG). Last, cardiolipin synthase catalyzes the synthesis of cardiolipin by transferring a phosphatidyl group from a second CDP-diacylglycerol to PG. It requires a divalent metal cation cofactor.

## Proteins
Glycerol-3-phosphate dehydrogenase [NAD(+)], cytoplasmic (Gpd1, P13707); Glycerol-3-phosphate dehydrogenase [NAD(+)], cytoplasmic (Gpd1, Q5DTS5); 1-Acyl-sn-glycerol-3-phosphate acyltransferase epsilon (Agpat5, Q9D1E8); 1-acyl-sn-glycerol-3-phosphate acyltransferase epsilon (Agpat5, Q8CGN6); Phosphatidate cytidylyltransferase 2 (Cds2, Q99L43); Phosphatidate cytidylyltransferase 2 (Cds2, Q6NSU1); CDP-diacylglycerol--glycerol-3-phosphate 3-phosphatidyltransferase, mitochondrial (Pgs1, Q8BHF7); CDP-diacylglycerol--glycerol-3-phosphate 3-phosphatidyltransferase, mitochondrial (Pgs1, Q8R4R7); Phosphatidylglycerophosphatase and protein-tyrosine phosphatase 1 (Ptpmt1, Q66GT5); Phosphatidylglycerophosphatase and protein-tyrosine phosphatase 1 (Ptpmt1, Q9D622); Glycerol-3-phosphate acyltransferase; Cardiolipin synthase

## Genes in the diagram
Gpam, Crls1

## Metabolites
CDP-DG(16:0/16:0); Coenzyme A; Cytidine monophosphate; Cytidine triphosphate; Dihydroxyacetone phosphate; Glycerol 3-phosphate; Hydrogen Ion; Linoleoyl-CoA; LysoPA(18:2(9Z,12Z)/0:0); NAD; NADH; PA(18:2(9Z,12Z)/18:4(6Z,9Z,12Z,15Z)); PG(16:0/16:0); Phosphate; Pyrophosphate; Stearidonoyl-CoA; Water

## Reactions among these elements
1. Dihydroxyacetone phosphate + NADH => Glycerol 3-phosphate + NAD; catalysed by Glycerol-3-phosphate dehydrogenase [NAD(+)], cytoplasmic (Gpd1)
2. Linoleoyl-CoA + Glycerol 3-phosphate => Coenzyme A + LysoPA(18:2(9Z,12Z)/0:0); catalysed by Glycerol-3-phosphate acyltransferase (Gpam), glycerol-3-phosphate acyltransferase
3. LysoPA(18:2(9Z,12Z)/0:0) + Stearidonoyl-CoA => Coenzyme A + PA(18:2(9Z,12Z)/18:4(6Z,9Z,12Z,15Z)); catalysed by 1-Acyl-sn-glycerol-3-phosphate acyltransferase epsilon

## References
PMID 3027100, PMID 3755721, PMID 3015943, PMID 1721057, PMID 16682971, PMID 16141072